# Microbial metabolism in diverse environments - Pseudomonas cichorii
KEGG pathway pci01120
Organism: Pseudomonas cichorii (Prokaryotes > Bacteria > other Gammaproteobacteria > Pseudomonas)
Projected from a reference pathway through KEGG orthologs, so not all of it need apply to this organism.
Only part of this genome's gene assignments is listed here.
Class: Pathway map

## Assimilatory sulfate reduction, sulfate => H2S (module M00176, complete in this genome)
(1) Sulfate <=> Adenylyl sulfate. ATP + Sulfate <=> Diphosphate + Adenylyl sulfate (R00529, EC 2.7.7.4). Catalysed by bifunctional enzyme CysN/CysC: PCH70_42590; sulfate adenylyltransferase subunit 2: PCH70_42600.
(2) Adenylyl sulfate <=> 3'-Phosphoadenylyl sulfate. ATP + Adenylyl sulfate <=> ADP + 3'-Phosphoadenylyl sulfate (R00509, EC 2.7.1.25). Catalysed by adenylylsulfate kinase: PCH70_07180; bifunctional enzyme CysN/CysC: PCH70_42590.
(3) 3'-Phosphoadenylyl sulfate <=> Sulfite. Reaction R02021.
(4) Sulfite <=> Hydrogen sulfide. Reaction R00858 or R00859.

## C4-dicarboxylic acid cycle, phosphoenolpyruvate carboxykinase type (module M00170, partly present)
(1) Phosphoenolpyruvate <=> Oxaloacetate. Orthophosphate + Oxaloacetate <=> H2O + Phosphoenolpyruvate + CO2 (R00345, EC 4.1.1.31). Catalysed by phosphoenolpyruvate carboxylase: PCH70_12210.
(2) Oxaloacetate <=> L-Aspartate. Reaction R00355.
(3) L-Aspartate <=> Oxaloacetate. Reaction R00355.
(4) Oxaloacetate <=> Phosphoenolpyruvate. ATP + Oxaloacetate <=> ADP + Phosphoenolpyruvate + CO2 (R00341, EC 4.1.1.49). Catalysed by phosphoenolpyruvate carboxykinase (ATP): PCH70_49650.

## Assimilatory nitrate reduction, nitrate => ammonia (module M00531, partly present)
(1) Nitrate <=> Nitrite. Nitrite + Acceptor + H2O <=> Nitrate + Reduced acceptor (R00798, EC 1.7.99.-). Catalysed by assimilatory nitrate reductase catalytic subunit: PCH70_29810.
(2) Nitrite <=> Ammonia. Ammonia + 3 NAD+ + 2 H2O <=> Nitrite + 3 NADH + 3 H+ (R00787, EC 1.7.1.15). Catalysed by nitrite reductase (NADH) small subunit: PCH70_20480.

## Further reactions
  Acetyl-CoA <=> Malonyl-CoA. ATP + Acetyl-CoA + HCO3- <=> ADP + Orthophosphate + Malonyl-CoA (R00742, EC 6.4.1.2). Catalysed by acetyl-CoA carboxylase, biotin carboxylase subunit: PCH70_28330, PCH70_46690; acetyl-CoA carboxylase carboxyl transferase subunit alpha: PCH70_12640; acetyl-CoA carboxylase carboxyl transferase subunit beta: PCH70_34470; acetyl-CoA carboxylase biotin carboxyl carrier protein: PCH70_28320, PCH70_28360, PCH70_46680; acetyl-CoA/propionyl-CoA/long-chain acyl-CoA carboxylase, biotin carboxylase, biotin carboxyl carrier protein: PCH70_40110.
  Propenoyl-CoA <=> Propanoyl-CoA. Propanoyl-CoA + NADP+ <=> Propenoyl-CoA + NADPH + H+ (R00919, EC 1.3.1.84, 1.3.1.-). Catalysed by acryloyl-coenzyme A reductase: PCH70_27690; acrylyl-CoA reductase (NADPH): PCH70_27150.
  Propanoyl-CoA <=> (S)-Methylmalonyl-CoA. ATP + Propanoyl-CoA + HCO3- <=> ADP + Orthophosphate + (S)-Methylmalonyl-CoA (R01859, EC 6.4.1.3). Catalysed by acetyl-CoA/propionyl-CoA/long-chain acyl-CoA carboxylase, biotin carboxylase, biotin carboxyl carrier protein: PCH70_40110.
  Fumarate <=> (S)-Malate. (S)-Malate <=> Fumarate + H2O (R01082, EC 4.2.1.2). Catalysed by fumarate hydratase, class I: PCH70_41450; fumarate hydratase, class II: PCH70_37710, PCH70_42850.
  Acetoacetyl-CoA <=> Acetyl-CoA. 2 Acetyl-CoA <=> CoA + Acetoacetyl-CoA (R00238, EC 2.3.1.16, 2.3.1.9). Catalysed by acetyl-CoA C-acetyltransferase: PCH70_07960, PCH70_24570, PCH70_46350; acetyl-CoA acyltransferase: PCH70_31870.
  Pyruvate <=> Phosphoenolpyruvate. ATP + Pyruvate + H2O <=> AMP + Phosphoenolpyruvate + Orthophosphate (R00199, EC 2.7.9.2). Catalysed by pyruvate, water dikinase: PCH70_29890.
  Pyruvate <=> Oxaloacetate. ATP + Pyruvate + HCO3- <=> ADP + Orthophosphate + Oxaloacetate (R00344, EC 6.4.1.1). Catalysed by pyruvate carboxylase subunit A: PCH70_51190; pyruvate carboxylase subunit B: PCH70_51180.
  2-Oxoglutarate <=> Isocitrate. Isocitrate + NADP+ <=> 2-Oxoglutarate + CO2 + NADPH + H+ (R00267, EC 1.1.1.42). Catalysed by isocitrate dehydrogenase: PCH70_18340, PCH70_18350.
  Isocitrate <=> cis-Aconitate. Isocitrate <=> cis-Aconitate + H2O (R01900, EC 4.2.1.3). Catalysed by aconitate hydratase: PCH70_14280, PCH70_16740; aconitate hydratase 2 / 2-methylisocitrate dehydratase: PCH70_15310.
  cis-Aconitate <=> Citrate. Citrate <=> cis-Aconitate + H2O (R01325, EC 4.2.1.3). Catalysed by aconitate hydratase: PCH70_14280, PCH70_16740; aconitate hydratase 2 / 2-methylisocitrate dehydratase: PCH70_15310.
  (R)-3-Hydroxybutanoyl-CoA <=> Crotonoyl-CoA. (R)-3-Hydroxybutanoyl-CoA <=> Crotonoyl-CoA + H2O (R03027, EC 4.2.1.55). Catalysed by 3-hydroxybutyryl-CoA dehydratase: PCH70_39110.
  Oxaloacetate + Acetyl-CoA <=> Citrate. Citrate + CoA <=> Acetyl-CoA + H2O + Oxaloacetate (R00351, EC 2.3.3.1, 2.3.3.5). Catalysed by citrate synthase: PCH70_30780; 2-methylcitrate synthase: PCH70_29940.
  Isocitrate <=> Oxalosuccinate. Isocitrate + NADP+ <=> Oxalosuccinate + NADPH + H+ (R01899, EC 1.1.1.42). Catalysed by isocitrate dehydrogenase: PCH70_18340, PCH70_18350.
  Oxalosuccinate <=> 2-Oxoglutarate. Oxalosuccinate <=> 2-Oxoglutarate + CO2 (R00268, EC 1.1.1.42). Catalysed by isocitrate dehydrogenase: PCH70_18340, PCH70_18350.
  3-Phospho-D-glycerate <=> 3-Phospho-D-glyceroyl phosphate. ATP + 3-Phospho-D-glycerate <=> ADP + 3-Phospho-D-glyceroyl phosphate (R01512, EC 2.7.2.3). Catalysed by phosphoglycerate kinase: PCH70_04850.
  5-Aminopentanamide <=> 5-Aminopentanoate. 5-Aminopentanamide + H2O <=> 5-Aminopentanoate + Ammonia (R02273, EC 3.5.1.30). Catalysed by 5-aminopentanamidase: PCH70_05890.
  5-Aminopentanoate <=> 5-Oxopentanoate. 5-Aminopentanoate + 2-Oxoglutarate <=> 5-Oxopentanoate + L-Glutamate (R02274, EC 2.6.1.48). Catalysed by 4-aminobutyrate aminotransferase / (S)-3-amino-2-methylpropionate transaminase / 5-aminovalerate transaminase: PCH70_02790; 5-aminovalerate/4-aminobutyrate aminotransferase: PCH70_03030.
  Delta1-Piperideine-2-carboxylate <=> L-Pipecolate. L-Pipecolate + NADP+ <=> Delta1-Piperideine-2-carboxylate + NADPH + H+ (R02203, EC 1.5.1.21). Catalysed by delta1-piperideine-2-carboxylate reductase: PCH70_29380.
  L-Pipecolate <=> (S)-2,3,4,5-Tetrahydropyridine-2-carboxylate. (S)-2,3,4,5-Tetrahydropyridine-2-carboxylate <=> L-Pipecolate (R08414). Catalysed by L-pipecolate oxidase: PCH70_14360.
  L-2-Aminoadipate 6-semialdehyde <=> L-2-Aminoadipate (R13037). Catalysed by L-aminoadipate-semialdehyde dehydrogenase: PCH70_14350.
  Glycine <=> L-Serine. 5,10-Methylenetetrahydrofolate + Glycine + H2O <=> Tetrahydrofolate + L-Serine (R00945, EC 2.1.2.1). Catalysed by glycine hydroxymethyltransferase: PCH70_04570, PCH70_43970.
  Hydroxypyruvate <=> D-Glycerate. D-Glycerate + NAD+ <=> Hydroxypyruvate + NADH + H+ (R01388, EC 1.1.1.29, 1.1.1.81). Catalysed by glycerate dehydrogenase: PCH70_09280; glyoxylate/hydroxypyruvate/2-ketogluconate reductase: PCH70_09770; glyoxylate/hydroxypyruvate reductase: PCH70_02770.
  D-Glycerate <=> 2-Phospho-D-glycerate. D-Glycerate + ATP <=> 2-Phospho-D-glycerate + ADP (R08572, EC 2.7.1.165). Catalysed by glycerate 2-kinase: PCH70_19780.
  2-Phospho-D-glycerate <=> Phosphoenolpyruvate. 2-Phospho-D-glycerate <=> Phosphoenolpyruvate + H2O (R00658, EC 4.2.1.11). Catalysed by enolase 1/2/3: PCH70_12680.
  alpha-D-Glucose 6-phosphate <=> beta-D-Glucose 6-phosphate (R02739, EC 5.1.3.15). Catalysed by glucose-6-phosphate 1-epimerase: PCH70_50970.
  3-Oxoadipyl-CoA <=> Succinyl-CoA. Succinyl-CoA + Acetyl-CoA <=> CoA + 3-Oxoadipyl-CoA (R00829, EC 2.3.1.16). Catalysed by acetyl-CoA acyltransferase: PCH70_31870.
  Acetyl phosphate <=> Acetyl-CoA. Acetyl-CoA + Orthophosphate <=> CoA + Acetyl phosphate (R00230, EC 2.3.1.8). Catalysed by phosphate acetyltransferase: PCH70_09360.
  Acetate <=> Acetyl-CoA. ATP + Acetate + CoA <=> AMP + Diphosphate + Acetyl-CoA (R00235, EC 6.2.1.1). Catalysed by acetyl-CoA synthetase: PCH70_07980, PCH70_13460.
  D-Galactonate <=> 2-Dehydro-3-deoxy-D-galactonate. D-Galactonate <=> 2-Dehydro-3-deoxy-D-galactonate + H2O (R03033, EC 4.2.1.6). Catalysed by galactonate dehydratase: PCH70_30930.
  L-Aspartate <=> 4-Phospho-L-aspartate. ATP + L-Aspartate <=> ADP + 4-Phospho-L-aspartate (R00480, EC 2.7.2.4). Catalysed by aspartate kinase: PCH70_13630.
  4-Phospho-L-aspartate <=> L-Aspartate 4-semialdehyde. L-Aspartate 4-semialdehyde + Orthophosphate + NADP+ <=> 4-Phospho-L-aspartate + NADPH + H+ (R02291, EC 1.2.1.11). Catalysed by aspartate-semialdehyde dehydrogenase: PCH70_30970.
  2-Dehydro-3-deoxy-6-phospho-D-gluconate <=> Pyruvate + D-Glyceraldehyde 3-phosphate. 2-Dehydro-3-deoxy-6-phospho-D-gluconate <=> D-Glyceraldehyde 3-phosphate + Pyruvate (R05605, EC 4.1.2.14). Catalysed by 2-dehydro-3-deoxyphosphogluconate aldolase / (4S)-4-hydroxy-2-oxoglutarate aldolase: PCH70_10710.
  3-Oxopropanoate <=> Acetyl-CoA. 3-Oxopropanoate + CoA + NAD+ <=> Acetyl-CoA + CO2 + NADH + H+ (R00705, EC 1.2.1.18, 1.2.1.27). Catalysed by malonate-semialdehyde dehydrogenase (acetylating) / methylmalonate-semialdehyde dehydrogenase: PCH70_06670, PCH70_17470.
  3-Oxopropanoate <=> Acetyl-CoA. 3-Oxopropanoate + CoA + NADP+ <=> Acetyl-CoA + CO2 + NADPH + H+ (R00706, EC 1.2.1.18). Catalysed by malonate-semialdehyde dehydrogenase (acetylating) / methylmalonate-semialdehyde dehydrogenase: PCH70_06670, PCH70_17470.
  (S)-Malate <=> Pyruvate + CO2. (S)-Malate + NADP+ <=> Pyruvate + CO2 + NADPH + H+ (R00216, EC 1.1.1.40). Catalysed by malate dehydrogenase (oxaloacetate-decarboxylating)(NADP+): PCH70_48330.
  Thiosulfate <=> Sulfate. Thiosulfate + 5 H2O + 8 Ferricytochrome c <=> 2 Sulfate + 8 Ferrocytochrome c + 10 H+ (R10151). Catalysed by S-sulfosulfanyl-L-cysteine sulfohydrolase: PCH70_42190.
  (Z)-But-2-ene-1,2,3-tricarboxylate <=> (2S,3R)-3-Hydroxybutane-1,2,3-tricarboxylate. (2S,3R)-3-Hydroxybutane-1,2,3-tricarboxylate <=> (Z)-But-2-ene-1,2,3-tricarboxylate + H2O (R04425, EC 4.2.1.99). Catalysed by aconitate hydratase 2 / 2-methylisocitrate dehydratase: PCH70_15310.
  (S)-Malate <=> Oxaloacetate. (S)-Malate + Quinone <=> Oxaloacetate + Hydroquinone (R00361, EC 1.1.5.4). Catalysed by malate dehydrogenase (quinone): PCH70_09170, PCH70_20910.
  Acetaldehyde <=> Acetate. Acetaldehyde + NAD+ + H2O <=> Acetate + NADH + H+ (R00710, EC 1.2.1.3). Catalysed by aldehyde dehydrogenase (NAD+): PCH70_14200, PCH70_49560.
  Acetaldehyde <=> Acetate. Acetaldehyde + NADP+ + H2O <=> Acetate + NADPH + H+ (R00711, EC 1.2.1.-). Catalysed by aldehyde dehydrogenase: PCH70_44920.
  Glycolate <=> Glyoxylate. Glycolate + NADP+ <=> Glyoxylate + NADPH + H+ (R00465, EC 1.1.1.79). Catalysed by glyoxylate/hydroxypyruvate/2-ketogluconate reductase: PCH70_09770; glyoxylate/hydroxypyruvate reductase: PCH70_02770.
  Glycolate <=> Glyoxylate. Glycolate + Oxygen <=> Glyoxylate + Hydrogen peroxide (R00475, EC 1.1.3.15). Catalysed by glycolate dehydrogenase FAD-linked subunit: PCH70_32240; glycolate dehydrogenase FAD-binding subunit: PCH70_32250; glycolate dehydrogenase iron-sulfur subunit: PCH70_32260.
  Glycolate <=> Glyoxylate. Glycolate + Acceptor <=> Glyoxylate + Reduced acceptor (R00476, EC 1.1.99.14). Catalysed by glycolate dehydrogenase FAD-linked subunit: PCH70_32240; glycolate dehydrogenase FAD-binding subunit: PCH70_32250; glycolate dehydrogenase iron-sulfur subunit: PCH70_32260.
  Glycolate <=> Glyoxylate. Glycolate + NAD+ <=> Glyoxylate + NADH + H+ (R00717, EC 1.1.1.29). Catalysed by glycerate dehydrogenase: PCH70_09280.
  Succinate <=> Succinyl-CoA. Succinyl-CoA + Acetate <=> Acetyl-CoA + Succinate (R10343, EC 2.8.3.18). Catalysed by succinyl-CoA:acetate CoA-transferase: PCH70_50700.
  (S)-Malate <=> Glyoxylate. (S)-Malate + CoA <=> Acetyl-CoA + H2O + Glyoxylate (R00472, EC 2.3.3.9). Catalysed by malate synthase: PCH70_32280, PCH70_47500.
  Pyruvate <=> Phosphoenolpyruvate. ATP + Pyruvate <=> ADP + Phosphoenolpyruvate (R00200, EC 2.7.1.40). Catalysed by pyruvate kinase: PCH70_41420.
  Pyruvate <=> Acetyl-CoA. Pyruvate + CoA + NAD+ <=> Acetyl-CoA + CO2 + NADH + H+ (R00209, EC 1.2.1.104). Catalysed by pyruvate dehydrogenase E1 component: PCH70_05070; dihydrolipoyl dehydrogenase: PCH70_30700; pyruvate dehydrogenase E2 component (dihydrolipoyllysine-residue acetyltransferase): PCH70_05050.
  Succinate semialdehyde <=> Succinate. Succinate semialdehyde + NAD+ + H2O <=> Succinate + NADH + H+ (R00713, EC 1.2.1.16, 1.2.1.24). Catalysed by succinate-semialdehyde dehydrogenase: PCH70_21010.
  Succinate semialdehyde <=> Succinate. Succinate semialdehyde + NADP+ + H2O <=> Succinate + NADPH + H+ (R00714, EC 1.2.1.16). Catalysed by succinate-semialdehyde dehydrogenase: PCH70_21010.
  L-Glutamate <=> 2-Oxoglutarate. L-Glutamate + NAD+ + H2O <=> 2-Oxoglutarate + Ammonia + NADH + H+ (R00243, EC 1.4.1.2). Catalysed by glutamate dehydrogenase: PCH70_15130.
  2-Oxoglutarate <=> Succinyl-CoA. 2-Oxoglutarate + CoA + NAD+ <=> Succinyl-CoA + CO2 + NADH + H+ (R08549, EC 1.2.1.105). Catalysed by dihydrolipoyl dehydrogenase: PCH70_30700; 2-oxoglutarate dehydrogenase E2 component (dihydrolipoamide succinyltransferase): PCH70_30710.
  4-Aminobutanoate <=> Succinate semialdehyde. 4-Aminobutanoate + 2-Oxoglutarate <=> Succinate semialdehyde + L-Glutamate (R01648, EC 2.6.1.19). Catalysed by 4-aminobutyrate aminotransferase / (S)-3-amino-2-methylpropionate transaminase / 5-aminovalerate transaminase: PCH70_02790; 5-aminovalerate/4-aminobutyrate aminotransferase: PCH70_03030.
  Isocitrate <=> Glyoxylate. Isocitrate <=> Succinate + Glyoxylate (R00479, EC 4.1.3.1). Catalysed by isocitrate/methylisocitrate lyase: PCH70_18260.
  3-Phospho-D-glycerate <=> 3-Phosphonooxypyruvate. 3-Phospho-D-glycerate + NAD+ <=> 3-Phosphonooxypyruvate + NADH + H+ (R01513, EC 1.1.1.95). Catalysed by D-3-phosphoglycerate dehydrogenase / 2-oxoglutarate reductase: PCH70_49050.
  D-Ribose 5-phosphate <=> 5-Phospho-alpha-D-ribose 1-diphosphate. ATP + D-Ribose 5-phosphate <=> AMP + 5-Phospho-alpha-D-ribose 1-diphosphate (R01049, EC 2.7.6.1). Catalysed by ribose-phosphate pyrophosphokinase: PCH70_08850.
  L-Serine <=> 5,10-Methylenetetrahydromethanopterin. L-Serine + 5,6,7,8-Tetrahydromethanopterin <=> 5,10-Methylenetetrahydromethanopterin + Glycine + H2O (R09099, EC 2.1.2.1). Catalysed by glycine hydroxymethyltransferase: PCH70_04570, PCH70_43970.
  2-Phospho-D-glycerate <=> 3-Phospho-D-glycerate (R01518, EC 5.4.2.12). Catalysed by 2,3-bisphosphoglycerate-independent phosphoglycerate mutase: PCH70_49750.
  Homogentisate <=> 4-Maleylacetoacetate. Homogentisate + Oxygen <=> 4-Maleylacetoacetate (R02519, EC 1.13.11.5). Catalysed by homogentisate 1,2-dioxygenase: PCH70_32190.
  4-Hydroxybenzoate <=> Phenol. 4-Hydroxybenzoate <=> Phenol + CO2 (R01238, EC 4.1.1.61). Catalysed by flavin prenyltransferase: PCH70_44900.
  4-Hydroxybenzoate <=> 4-Hydroxybenzoyl-CoA. 4-Hydroxybenzoyl-CoA + H2O <=> 4-Hydroxybenzoate + CoA (R01301, EC 3.1.2.23). Catalysed by 4-hydroxybenzoyl-CoA thioesterase: PCH70_13190.
  S-(Hydroxymethyl)glutathione <=> S-Formylglutathione. S-(Hydroxymethyl)glutathione + NAD+ <=> S-Formylglutathione + NADH + H+ (R06983, EC 1.1.1.284). Catalysed by S-(hydroxymethyl)glutathione dehydrogenase / alcohol dehydrogenase: PCH70_12720.
  Methylamine <=> N-Methyl-L-glutamate. Methylamine + L-Glutamate <=> Ammonia + N-Methyl-L-glutamate (R01586, EC 2.1.1.21). Catalysed by methylamine---glutamate N-methyltransferase subunit B: PCH70_23260.
  D-Gluconic acid <=> 6-Phospho-D-gluconate. ATP + D-Gluconic acid <=> ADP + 6-Phospho-D-gluconate (R01737, EC 2.7.1.12). Catalysed by gluconokinase: PCH70_32300.
  D-Gluconic acid <=> 2-Keto-D-gluconic acid. D-Gluconic acid + NADP+ <=> 2-Keto-D-gluconic acid + NADPH + H+ (R01739, EC 1.1.1.215). Catalysed by glyoxylate/hydroxypyruvate/2-ketogluconate reductase: PCH70_09770.
  L-Aspartate 4-semialdehyde <=> (2S,4S)-4-Hydroxy-2,3,4,5-tetrahydrodipicolinate. L-Aspartate 4-semialdehyde + Pyruvate <=> (2S,4S)-4-Hydroxy-2,3,4,5-tetrahydrodipicolinate + H2O (R10147, EC 4.3.3.7). Catalysed by 4-hydroxy-tetrahydrodipicolinate synthase: PCH70_34000, PCH70_36620.
  3-Oxopimeloyl-CoA <=> Glutaryl-CoA. 3-Oxopimeloyl-CoA + CoA <=> Glutaryl-CoA + Acetyl-CoA (R05586, EC 2.3.1.16). Catalysed by acetyl-CoA acyltransferase: PCH70_31870.
  Xanthine <=> Urate. Xanthine + NAD+ + H2O <=> Urate + NADH + H+ (R02103, EC 1.17.1.4). Catalysed by xanthine dehydrogenase small subunit: PCH70_16030; xanthine dehydrogenase large subunit: PCH70_16020.
  5-Hydroxyisourate <=> 5-Hydroxy-2-oxo-4-ureido-2,5-dihydro-1H-imidazole-5-carboxylate. 5-Hydroxyisourate + H2O <=> 5-Hydroxy-2-oxo-4-ureido-2,5-dihydro-1H-imidazole-5-carboxylate (R06601, EC 3.5.2.17). Catalysed by 5-hydroxyisourate hydrolase: PCH70_15980.
  (S)-Allantoin <=> Allantoate. (S)-Allantoin + H2O <=> Allantoate (R02425, EC 3.5.2.5). Catalysed by allantoinase: PCH70_15970.
  Allantoate <=> (S)-Ureidoglycolate + Urea. Allantoate + H2O <=> (S)-Ureidoglycolate + Urea (R02422, EC 3.5.3.4). Catalysed by allantoicase: PCH70_15950.
  Urea <=> HCO3- + Ammonia. Urea + 2 H2O <=> HCO3- + 2 Ammonia (R13420, EC 3.5.1.5). Catalysed by urease subunit alpha: PCH70_47050; urease subunit beta: PCH70_47040; urease subunit gamma: PCH70_47010.
  Ammonia <=> L-Glutamine. ATP + L-Glutamate + Ammonia <=> ADP + Orthophosphate + L-Glutamine (R00253, EC 6.3.1.2). Catalysed by glutamine synthetase: PCH70_03630, PCH70_23240, PCH70_33860, PCH70_49180, PCH70_49200.
  (S)-Allantoin <=> (R)(-)-Allantoin (R03925, EC 5.1.99.3). Catalysed by allantoin racemase: PCH70_35100.
  Urate <=> 5-Hydroxyisourate. Urate + NADH + H+ + Oxygen <=> 5-Hydroxyisourate + NAD+ + H2O (R09514, EC 1.14.13.113). Catalysed by FAD-dependent urate hydroxylase: PCH70_23550.
  Acrylic acid <=> Propenoyl-CoA. Acetyl-CoA + Acrylic acid <=> Acetate + Propenoyl-CoA (R05509, EC 2.8.3.12). Catalysed by glutaconate CoA-transferase, subunit A: PCH70_41230; glutaconate CoA-transferase, subunit B: PCH70_41220.
  3'-Phosphoadenylyl sulfate <=> Adenylyl sulfate. 3'-Phosphoadenylyl sulfate + H2O <=> Adenylyl sulfate + Orthophosphate (R00508, EC 3.1.3.7). Catalysed by 3'(2'), 5'-bisphosphate nucleotidase: PCH70_50390.
  O-Succinyl-L-homoserine + Hydrogen sulfide <=> L-Homocysteine + Succinate (R01288, EC 2.5.1.-). Catalysed by O-succinylhomoserine sulfhydrylase: PCH70_34420.
  UDP-glucose <=> UDP-glucuronate. UDP-glucose + H2O + 2 NAD+ <=> UDP-glucuronate + 2 NADH + 2 H+ (R00286, EC 1.1.1.22). Catalysed by UDPglucose 6-dehydrogenase: PCH70_22900.
  O-Phospho-L-serine <=> L-Serine. O-Phospho-L-serine + H2O <=> L-Serine + Orthophosphate (R00582, EC 3.1.3.3). Catalysed by phosphoserine / homoserine phosphotransferase: PCH70_30110.
  (R)-Lactate <=> Pyruvate. (R)-Lactate + NAD+ <=> Pyruvate + NADH + H+ (R00704, EC 1.1.1.28). Catalysed by D-lactate dehydrogenase: PCH70_38150.
  Ethanol <=> Acetaldehyde. Ethanol + NADP+ <=> Acetaldehyde + NADPH + H+ (R00746, EC 1.1.1.2). Catalysed by alcohol dehydrogenase (NADP+): PCH70_22110, PCH70_27490, PCH70_30900.
  Ethanol <=> Acetaldehyde. Ethanol + NAD+ <=> Acetaldehyde + NADH + H+ (R00754, EC 1.1.1.1). Catalysed by alcohol dehydrogenase: PCH70_44300; S-(hydroxymethyl)glutathione dehydrogenase / alcohol dehydrogenase: PCH70_12720; alcohol dehydrogenase: PCH70_40980.
  alpha-D-Glucose <=> beta-D-Glucose (R01602, EC 5.1.3.3). Catalysed by aldose 1-epimerase: PCH70_24360.
  D-Glucono-1,5-lactone <=> D-Gluconic acid. D-Glucono-1,5-lactone + H2O <=> D-Gluconic acid (R01519, EC 3.1.1.17). Catalysed by gluconolactonase: PCH70_25810.
  D-Glucose 1-phosphate <=> alpha-D-Glucose 6-phosphate (R00959, EC 5.4.2.2). Catalysed by phosphoglucomutase: PCH70_28020; phosphomannomutase / phosphoglucomutase: PCH70_01500.
  myo-Inositol <=> 2,4,6/3,5-Pentahydroxycyclohexanone. myo-Inositol + NAD+ <=> 2,4,6/3,5-Pentahydroxycyclohexanone + NADH + H+ (R01183, EC 1.1.1.18). Catalysed by myo-inositol 2-dehydrogenase / D-chiro-inositol 1-dehydrogenase: PCH70_26740.
  L-Homoserine <=> O-Phospho-L-homoserine. ATP + L-Homoserine <=> ADP + O-Phospho-L-homoserine (R01771, EC 2.7.1.39). Catalysed by phosphoserine / homoserine phosphotransferase: PCH70_30110; homoserine kinase type II: PCH70_00410.
  L-Homoserine <=> L-Aspartate 4-semialdehyde. L-Homoserine + NAD+ <=> L-Aspartate 4-semialdehyde + NADH + H+ (R01773, EC 1.1.1.3). Catalysed by homoserine dehydrogenase: PCH70_11940, PCH70_29230.
  L-Homoserine <=> L-Aspartate 4-semialdehyde. L-Homoserine + NADP+ <=> L-Aspartate 4-semialdehyde + NADPH + H+ (R01775, EC 1.1.1.3). Catalysed by homoserine dehydrogenase: PCH70_11940, PCH70_29230.
  epsilon-Caprolactone <=> 6-Hydroxyhexanoic acid. epsilon-Caprolactone + H2O <=> 6-Hydroxyhexanoic acid (R03751, EC 3.1.1.17). Catalysed by gluconolactonase: PCH70_25810.
  N-Succinyl-LL-2,6-diaminoheptanedioate <=> LL-2,6-Diaminoheptanedioate. N-Succinyl-LL-2,6-diaminoheptanedioate + H2O <=> Succinate + LL-2,6-Diaminoheptanedioate (R02734, EC 3.5.1.18). Catalysed by succinyl-diaminopimelate desuccinylase: PCH70_12370.
  LL-2,6-Diaminoheptanedioate <=> meso-2,6-Diaminoheptanedioate (R02735, EC 5.1.1.7). Catalysed by diaminopimelate epimerase: PCH70_02040.
  meso-2,6-Diaminoheptanedioate <=> L-Lysine. meso-2,6-Diaminoheptanedioate <=> L-Lysine + CO2 (R00451, EC 4.1.1.20). Catalysed by diaminopimelate decarboxylase: PCH70_02050.
  D-Fructose <=> D-Fructose 1-phosphate. Protein N(pi)-phospho-L-histidine + D-Fructose <=> Protein histidine + D-Fructose 1-phosphate (R03232, EC 2.7.1.202). Catalysed by fructose PTS system EIIBC or EIIC component: PCH70_43050.
  2-Carboxy-2,5-dihydro-5-oxofuran-2-acetate <=> 3-Carboxy-cis,cis-muconate (R03307, EC 5.5.1.2). Catalysed by 3-carboxy-cis,cis-muconate cycloisomerase: PCH70_21460, PCH70_29570.
  2-Carboxy-2,5-dihydro-5-oxofuran-2-acetate <=> 2-Oxo-2,3-dihydrofuran-5-acetate. 2-Carboxy-2,5-dihydro-5-oxofuran-2-acetate <=> 2-Oxo-2,3-dihydrofuran-5-acetate + CO2 (R03470, EC 4.1.1.44). Catalysed by 4-carboxymuconolactone decarboxylase: PCH70_29560.
  3-Hydroxy-3-(4-methylpent-3-en-1-yl)glutaryl-CoA <=> 7-Methyl-3-oxo-6-octenoyl-CoA. 3-Hydroxy-3-(4-methylpent-3-en-1-yl)glutaryl-CoA <=> 7-Methyl-3-oxo-6-octenoyl-CoA + Acetate (R08090, EC 4.1.3.4). Catalysed by hydroxymethylglutaryl-CoA lyase: PCH70_24680.
  7-Methyl-3-oxo-6-octenoyl-CoA <=> 5-Methylhex-4-enoyl-CoA + Acetyl-CoA. 7-Methyl-3-oxo-6-octenoyl-CoA + CoA <=> 5-Methylhex-4-enoyl-CoA + Acetyl-CoA (R08091, EC 2.3.1.16). Catalysed by acetyl-CoA acyltransferase: PCH70_31870.
  5-Methyl-3-oxo-4-hexenoyl-CoA <=> 3-Methylcrotonyl-CoA. 5-Methyl-3-oxo-4-hexenoyl-CoA + CoA <=> 3-Methylcrotonyl-CoA + Acetyl-CoA (R08095, EC 2.3.1.16). Catalysed by acetyl-CoA acyltransferase: PCH70_31870.
  2,3,4,5-Tetrahydrodipicolinate <=> (2S,4S)-4-Hydroxy-2,3,4,5-tetrahydrodipicolinate. 2,3,4,5-Tetrahydrodipicolinate + NAD+ + H2O <=> (2S,4S)-4-Hydroxy-2,3,4,5-tetrahydrodipicolinate + NADH + H+ (R04198, EC 1.17.1.8). Catalysed by 4-hydroxy-tetrahydrodipicolinate reductase: PCH70_07740.
  2,3,4,5-Tetrahydrodipicolinate <=> (2S,4S)-4-Hydroxy-2,3,4,5-tetrahydrodipicolinate. 2,3,4,5-Tetrahydrodipicolinate + NADP+ + H2O <=> (2S,4S)-4-Hydroxy-2,3,4,5-tetrahydrodipicolinate + NADPH + H+ (R04199, EC 1.17.1.8). Catalysed by 4-hydroxy-tetrahydrodipicolinate reductase: PCH70_07740.
  2,3,4,5-Tetrahydrodipicolinate <=> N-Succinyl-2-L-amino-6-oxoheptanedioate. Succinyl-CoA + 2,3,4,5-Tetrahydrodipicolinate + H2O <=> CoA + N-Succinyl-2-L-amino-6-oxoheptanedioate (R04365, EC 2.3.1.117). Catalysed by 2,3,4,5-tetrahydropyridine-2,6-dicarboxylate N-succinyltransferase: PCH70_12420.
  N-Succinyl-LL-2,6-diaminoheptanedioate <=> N-Succinyl-2-L-amino-6-oxoheptanedioate. N-Succinyl-LL-2,6-diaminoheptanedioate + 2-Oxoglutarate <=> N-Succinyl-2-L-amino-6-oxoheptanedioate + L-Glutamate (R04475, EC 2.6.1.17). Catalysed by acetylornithine/N-succinyldiaminopimelate aminotransferase: PCH70_24130; N-succinyldiaminopimelate aminotransferase: PCH70_12450.
  Chloroacetaldehyde <=> Chloroacetic acid. Chloroacetaldehyde + NAD+ + H2O <=> Chloroacetic acid + NADH + H+ (R05286, EC 1.2.1.3). Catalysed by aldehyde dehydrogenase (NAD+): PCH70_14200, PCH70_49560.
  trans-3-Chloro-2-propene-1-ol <=> trans-3-Chloroallyl aldehyde. trans-3-Chloro-2-propene-1-ol + NAD+ <=> trans-3-Chloroallyl aldehyde + NADH + H+ (R05233, EC 1.1.1.1). Catalysed by alcohol dehydrogenase: PCH70_44300; S-(hydroxymethyl)glutathione dehydrogenase / alcohol dehydrogenase: PCH70_12720; alcohol dehydrogenase: PCH70_40980.
  trans-3-Chloroallyl aldehyde <=> trans-3-Chloroacrylic acid. trans-3-Chloroallyl aldehyde + H2O <=> trans-3-Chloroacrylic acid + 2 H+ (R05237, EC 1.2.1.3). Catalysed by aldehyde dehydrogenase (NAD+): PCH70_14200, PCH70_49560.
  cis-3-Chloro-2-propene-1-ol <=> cis-3-Chloroallyl aldehyde. cis-3-Chloro-2-propene-1-ol + NAD+ <=> cis-3-Chloroallyl aldehyde + NADH + H+ (R05234, EC 1.1.1.1). Catalysed by alcohol dehydrogenase: PCH70_44300; S-(hydroxymethyl)glutathione dehydrogenase / alcohol dehydrogenase: PCH70_12720; alcohol dehydrogenase: PCH70_40980.
  cis-3-Chloroallyl aldehyde <=> cis-3-Chloroacrylic acid. cis-3-Chloroallyl aldehyde + H2O <=> cis-3-Chloroacrylic acid + 2 H+ (R05238, EC 1.2.1.3). Catalysed by aldehyde dehydrogenase (NAD+): PCH70_14200, PCH70_49560.
  Benzoylacetyl-CoA <=> Benzoyl-CoA. Benzoylacetyl-CoA + CoA <=> Benzoyl-CoA + Acetyl-CoA (R05506, EC 2.3.1.16). Catalysed by acetyl-CoA acyltransferase: PCH70_31870.
  Urea-1-carboxylate <=> CO2. Urea-1-carboxylate + H2O <=> 2 CO2 + 2 Ammonia (R00005, EC 3.5.1.54). Catalysed by allophanate hydrolase: PCH70_40860.
  1-Hydroxymethylnaphthalene <=> 1-Naphthaldehyde. 1-Hydroxymethylnaphthalene + NAD+ <=> 1-Naphthaldehyde + NADH + H+ (R06917, EC 1.1.1.1). Catalysed by alcohol dehydrogenase: PCH70_44300; S-(hydroxymethyl)glutathione dehydrogenase / alcohol dehydrogenase: PCH70_12720; alcohol dehydrogenase: PCH70_40980.
  (2-Naphthyl)methanol <=> 2-Naphthaldehyde. (2-Naphthyl)methanol + NAD+ <=> 2-Naphthaldehyde + NADH + H+ (R06927, EC 1.1.1.1). Catalysed by alcohol dehydrogenase: PCH70_44300; S-(hydroxymethyl)glutathione dehydrogenase / alcohol dehydrogenase: PCH70_12720; alcohol dehydrogenase: PCH70_40980.
  Phenylacetonitrile <=> Phenylacetic acid. Phenylacetonitrile + 2 H2O <=> Phenylacetic acid + Ammonia (R07855, EC 3.5.5.1). Catalysed by nitrilase: PCH70_14830, PCH70_24550.
  Benzonitrile <=> Benzoate. Benzonitrile + 2 H2O <=> Benzoate + Ammonia (R05591, EC 3.5.5.1). Catalysed by nitrilase: PCH70_14830, PCH70_24550.
  L-Fucose <=> L-Fucono-1,5-lactone. L-Fucose + NAD+ <=> L-Fucono-1,5-lactone + NADH + H+ (R08926, EC 1.1.1.122). Catalysed by D-threo-aldose 1-dehydrogenase: PCH70_14120.
  Ethanol <=> Acetaldehyde. Ethanol + Ubiquinone <=> Acetaldehyde + Ubiquinol (R09479, EC 1.1.5.5). Catalysed by alcohol dehydrogenase (quinone), cytochrome c subunit: PCH70_27520.
  1D-chiro-Inositol <=> 1-Keto-D-chiro-inositol. 1D-chiro-Inositol + NAD+ <=> 1-Keto-D-chiro-inositol + NADH + H+ (R09951, EC 1.1.1.369). Catalysed by myo-inositol 2-dehydrogenase / D-chiro-inositol 1-dehydrogenase: PCH70_26740.
  1-Keto-D-chiro-inositol <=> 2,4,6/3,5-Pentahydroxycyclohexanone (R09952, EC 5.3.99.11). Catalysed by 2-keto-myo-inositol isomerase: PCH70_17480.
  Methanesulfonic acid <=> Sulfite. Methanesulfonic acid + Reduced FMN + Oxygen <=> FMN + Sulfite + H2O + Formaldehyde (R10206, EC 1.14.14.34, 1.14.14.5). Catalysed by FMN reductase: PCH70_17860.
  3,24-Dioxocholest-4-en-26-oyl-CoA <=> 3-Oxochol-4-en-24-oyl-CoA. 3,24-Dioxocholest-4-en-26-oyl-CoA + CoA <=> 3-Oxochol-4-en-24-oyl-CoA + Propanoyl-CoA (R13467, EC 2.3.1.16). Catalysed by acetyl-CoA acyltransferase: PCH70_31870.
  3,22-Dioxochol-4-en-24-oyl-CoA <=> 3-Oxopregnene-20-carboxyl-CoA. 3,22-Dioxochol-4-en-24-oyl-CoA + CoA <=> 3-Oxopregnene-20-carboxyl-CoA + Acetyl-CoA (R13471, EC 2.3.1.16). Catalysed by acetyl-CoA acyltransferase: PCH70_31870.
  3-[(3aS,4S,5R,7aS)-5-Hydroxy-7a-methyl-1-oxooctahydro-1H-inden-4-yl]-3-oxopropanoyl-CoA <=> (3aS,4S,5R,7aS)-5-Hydroxy-7a-methyl-1-oxooctahydro-1H-indene-4-carboxyl-CoA + Acetyl-CoA. 3-[(3aS,4S,5R,7aS)-5-Hydroxy-7a-methyl-1-oxooctahydro-1H-inden-4-yl]-3-oxopropanoyl-CoA + CoA <=> (3aS,4S,5R,7aS)-5-Hydroxy-7a-methyl-1-oxooctahydro-1H-indene-4-carboxyl-CoA + Acetyl-CoA (R13479, EC 2.3.1.16). Catalysed by acetyl-CoA acyltransferase: PCH70_31870.
  9-Carboxy-6-methyl-3,7-dioxononanoyl-CoA <=> 7-Carboxy-4-methyl-5-oxoheptanoyl-CoA. 9-Carboxy-6-methyl-3,7-dioxononanoyl-CoA + CoA <=> 7-Carboxy-4-methyl-5-oxoheptanoyl-CoA + Acetyl-CoA (R13483, EC 2.3.1.16). Catalysed by acetyl-CoA acyltransferase: PCH70_31870.

## Modules complete in this genome
  Entner-Doudoroff pathway, glucose-6P => glyceraldehyde-3P + pyruvate (M00008)
  Assimilatory sulfate reduction, sulfate => H2S (M00176)
  Lysine degradation, bacteria, L-lysine => glutarate => succinate/acetyl-CoA (M00957)
  Methylcitrate cycle (M00982)
